Cardiolipin Biosynthesis CL(i-16:0/a-17:0/18:2(9Z,11Z)/i-22:0) (PW578665)

Organism: Bos taurus
Category: Metabolic
Propagated by homology from PW374994

Description
Cardiolipin (CL) is an important component of the inner mitochondrial membrane where it constitutes about 20% of the total lipid composition. It is essential for the optimal function of numerous enzymes that are involved in mitochondrial energy metabolism (Wikipedia). Cardiolipin biosynthesis occurs mainly in the mitochondria, but there also exists an alternative synthesis route for CDP-diacylglycerol that takes place in the endoplasmic reticulum. This second route may supplement this pathway. All membrane-localized enzymes are coloured dark green in the image. First, dihydroxyacetone phosphate (or glycerone phosphate) from glycolysis is used by the cytosolic enzyme glycerol-3-phosphate dehydrogenase [NAD(+)] to synthesize sn-glycerol 3-phosphate. Second, the mitochondrial outer membrane enzyme glycerol-3-phosphate acyltransferase esterifies an acyl-group to the sn-1 position of sn-glycerol 3-phosphate to form 1-acyl-sn-glycerol 3-phosphate (lysophosphatidic acid or LPA). Third, the enzyme 1-acyl-sn-glycerol-3-phosphate acyltransferase converts LPA into phosphatidic acid (PA or 1,2-diacyl-sn-glycerol 3-phosphate) by esterifying an acyl-group to the sn-2 position of the glycerol backbone. PA is then transferred to the inner mitochondrial membrane to continue cardiolipin synthesis. Fourth, magnesium-dependent phosphatidate cytidylyltransferase catalyzes the conversion of PA into CDP-diacylglycerol. Fifth, CDP-diacylglycerol--glycerol-3-phosphate 3-phosphatidyltransferase synthesizes phosphatidylglycerophosphate (PGP). Sixth, phosphatidylglycerophosphatase and protein-tyrosine phosphatase dephosphorylates PGP to form phosphatidylglycerol (PG). Last, cardiolipin synthase catalyzes the synthesis of cardiolipin by transferring a phosphatidyl group from a second CDP-diacylglycerol to PG. It requires a divalent metal cation cofactor.

Reactions among these elements
1. Dihydroxyacetone phosphate + NADH => Glycerol 3-phosphate + NAD; enzyme: Glycerol-3-phosphate dehydrogenase [NAD(+)], cytoplasmic (GPD1)

Proteins
Glycerol-3-phosphate dehydrogenase [NAD(+)], cytoplasmic (GPD1, Q5EA88); Glycerol-3-phosphate dehydrogenase [NAD(+)], cytoplasmic (GPD1, Q2HJE6); Phosphatidate cytidylyltransferase 2 (CDS2, A0JNC1); CDP-diacylglycerol--glycerol-3-phosphate 3-phosphatidyltransferase, mitochondrial (PGS1, Q2KJ28); Glycerol-3-phosphate acyltransferase; 1-Acyl-sn-glycerol-3-phosphate acyltransferase epsilon; Phosphatidylglycerophosphatase and protein-tyrosine phosphatase 1; Cardiolipin synthase

Genes in the diagram
GPAM, AGPAT4, PTPMT1, CRLS1

Metabolites
Anteisoheptadecanoyl-CoA; CDP-DG(18:2(9Z,11Z)/i-22:0); CDP-DG(i-16:0/a-17:0); Coenzyme A; Cytidine monophosphate; Cytidine triphosphate; Dihydroxyacetone phosphate; Glycerol 3-phosphate; Hydrogen Ion; Isohexadecanoyl-CoA; NAD; NADH; PG(16:0/16:0); Phosphate; Pyrophosphate; Water